Lactobacillus plantarum strain RI-510 (Tjmoutinho/Lactobacillus): Taurine and hypotaurine metabolism
Organism: Lactiplantibacillus plantarum
3 reactions and 6 genes.
The model file names no subsystems; reactions are grouped by the subsystem or pathway that their identifiers have in BiGG, VMH, KEGG or MetaCyc, so a group may be only a fragment of its pathway.

- ATP + Acetate <=> ADP + Acetylphosphate in the cytosol. ATP:acetate phosphotransferase (EC 2.7.2.1, 2.7.2.15), encoded by 1590_._373_._peg_._1647 or 1590_._373_._peg_._2182 or 1590_._373_._peg_._845.
- Phosphate + Acetyl-CoA <=> CoA + Acetylphosphate in the cytosol. acetyl-CoA:phosphate acetyltransferase (EC 2.3.1.8), encoded by 1590_._373_._peg_._994.
- L-Arginine + Taurine <=> Ornithine + Taurocyamine in the cytosol. L-arginine:taurine amidinotransferase (EC 2.1.4.1), encoded by 1590_._373_._peg_._1146 or 1590_._373_._peg_._3040.